v4.1.2 (JBiaggi/GECKO): Lysine biosynthesis
Organism: Yarrowia lipolytica
25 reactions and 13 genes.

1. aspartate kinase (y000215), EC 2.7.2.4
   0.0670277 prot_Q6C9F1 + ATP + L-aspartate => 4-phospho-L-aspartate + ADP  (cytoplasm)
   Genes: YALI0D11704g
   Evidence: PMID 9315655
   Note: Reaction included due to orthology and bidirectional BLAST with S. cerevisiae gene, added by getModelFromHomology

2. aspartate-semialdehyde dehydrogenase (y000219), EC 1.2.1.11
   0.904676 prot_Q6C968 + 4-phospho-L-aspartate + H+ + NADPH => L-aspartate 4-semialdehyde + NADP(+) + phosphate  (cytoplasm)
   Genes: YALI0D13596g
   Evidence: PMID 2570346
   Note: Reaction included due to orthology and bidirectional BLAST with S. cerevisiae gene, added by getModelFromHomology

3. homoserine dehydrogenase (NADH) (y000546), EC 1.1.1.3
   0.471693 prot_Q6CAP2 + H+ + L-aspartate 4-semialdehyde + NADH => L-homoserine + NAD  (cytoplasm)
   Genes: YALI0D01089g
   Evidence: PMID 8500624, 11341914
   Note: Reaction included due to orthology and bidirectional BLAST with S. cerevisiae gene, added by getModelFromHomology

4. homoserine dehydrogenase (NADP) (y000547), EC 1.1.1.3
   0.471693 prot_Q6CAP2 + H+ + L-aspartate 4-semialdehyde + NADPH => L-homoserine + NADP(+)  (cytoplasm)
   Genes: YALI0D01089g
   Evidence: PMID 8500624
   Note: Reaction included due to orthology and bidirectional BLAST with S. cerevisiae gene, added by getModelFromHomology

5. homocitrate synthase (y000543), EC 2.3.3.14
   21.8067 prot_Q12726 [cytoplasm] + 2-oxoglutarate [nucleus] + acetyl-CoA [nucleus] + H2O [nucleus] => CoA [nucleus] + H+ [nucleus] + homocitrate [nucleus]
   Genes: YALI0F31075g
   Note: Reaction included due to orthology and bidirectional BLAST with S. cerevisiae gene, added by getModelFromHomology

6. homocitrate synthase (y001838), EC 2.3.3.14
   2.18067 prot_Q12726 [cytoplasm] + 2-oxoglutarate [mitochondrion] + acetyl-CoA [mitochondrion] + H2O [mitochondrion] => CoA [mitochondrion] + H+ [mitochondrion] + homocitrate [mitochondrion]
   Genes: YALI0F31075g
   Note: Reaction included due to orthology and bidirectional BLAST with S. cerevisiae gene, added by getModelFromHomology

7. 2-methylcitrate dehydratase (y000027), EC 4.2.1.36
   0.819833 prot_Q6C791 [cytoplasm] + homocitrate [mitochondrion] => but-1-ene-1,2,4-tricarboxylic acid [mitochondrion] + H2O [mitochondrion]
   Genes: YALI0E02728g
   Evidence: PMID 5908136
   Note: Reaction included due to orthology and bidirectional BLAST with S. cerevisiae gene, added by getModelFromHomology

8. 2-methylcitrate dehydratase (reversible) (y000027_REV), EC 4.2.1.36
   8.19833 prot_Q6C791 [cytoplasm] + but-1-ene-1,2,4-tricarboxylic acid [mitochondrion] + H2O [mitochondrion] => homocitrate [mitochondrion]
   Genes: YALI0E02728g
   Evidence: PMID 5908136
   Note: Reaction included due to orthology and bidirectional BLAST with S. cerevisiae gene, added by getModelFromHomology

9. homoacontinate hydratase (y000542), EC 4.2.1.36
   8.19833 prot_Q6C791 [cytoplasm] + but-1-ene-1,2,4-tricarboxylic acid [mitochondrion] + H2O [mitochondrion] => homoisocitrate [mitochondrion]
   Genes: YALI0E02728g
   Evidence: PMID 2507177
   Note: Reaction included due to orthology and bidirectional BLAST with S. cerevisiae gene, added by getModelFromHomology

10. homoacontinate hydratase (reversible) (y000542_REV), EC 4.2.1.36
   8.19833 prot_Q6C791 [cytoplasm] + homoisocitrate [mitochondrion] => but-1-ene-1,2,4-tricarboxylic acid [mitochondrion] + H2O [mitochondrion]
   Genes: YALI0E02728g
   Evidence: PMID 2507177
   Note: Reaction included due to orthology and bidirectional BLAST with S. cerevisiae gene, added by getModelFromHomology

11. homoisocitrate dehydrogenase (y000545), EC 1.1.1.87
   0.643448 prot_Q6C9K0 [cytoplasm] + homoisocitrate [mitochondrion] + NAD [mitochondrion] => 2-oxoadipic acid [mitochondrion] + CO2 [mitochondrion] + H+ [mitochondrion] + NADH [mitochondrion]
   Genes: YALI0D10593g
   Evidence: PMID 10714900
   Note: Reaction included due to orthology and bidirectional BLAST with S. cerevisiae gene, added by getModelFromHomology

12. 2-aminoadipate transaminase (y000018_EXP_1), EC 2.6.1.39, 2.6.1.57, 2.6.1.7
   1.52036 prot_Q6C6L9 + 2-oxoadipic acid + L-glutamate => 2-oxoglutarate + L-2-aminoadipate  (cytoplasm)
   Genes: YALI0E08360g
   Evidence: PMID 10714900, 19342587
   Note: Reaction included due to orthology and bidirectional BLAST with S. cerevisiae gene, added by getModelFromHomology

13. 2-aminoadipate transaminase (reversible) (y000018_REV_EXP_1), EC 2.6.1.39, 2.6.1.57, 2.6.1.7
   1.73809 prot_Q6C6L9 + 2-oxoglutarate + L-2-aminoadipate => 2-oxoadipic acid + L-glutamate  (cytoplasm)
   Genes: YALI0E08360g
   Evidence: PMID 10714900, 19342587
   Note: Reaction included due to orthology and bidirectional BLAST with S. cerevisiae gene, added by getModelFromHomology

14. 2-aminoadipate transaminase (y000018_EXP_2), EC 2.6.1.39, 2.6.1.57, 2.6.1.7
   0.0739788 prot_Q6C551 + 2-oxoadipic acid + L-glutamate => 2-oxoglutarate + L-2-aminoadipate  (cytoplasm)
   Genes: YALI0E20977g
   Evidence: PMID 10714900, 19342587
   Note: Reaction included due to orthology and bidirectional BLAST with S. cerevisiae gene, added by getModelFromHomology

15. 2-aminoadipate transaminase (reversible) (y000018_REV_EXP_2), EC 2.6.1.39, 2.6.1.57, 2.6.1.7
   0.027448 prot_Q6C551 + 2-oxoglutarate + L-2-aminoadipate => 2-oxoadipic acid + L-glutamate  (cytoplasm)
   Genes: YALI0E20977g
   Evidence: PMID 10714900, 19342587
   Note: Reaction included due to orthology and bidirectional BLAST with S. cerevisiae gene, added by getModelFromHomology

16. 2-aminoadipate transaminase (y000018_EXP_3), EC 2.6.1.39, 2.6.1.57, 2.6.1.7
   0.00883712 prot_Q6C490 + 2-oxoadipic acid + L-glutamate => 2-oxoglutarate + L-2-aminoadipate  (cytoplasm)
   Genes: YALI0E28787g
   Evidence: PMID 10714900, 19342587
   Note: Reaction included due to orthology and bidirectional BLAST with S. cerevisiae gene, added by getModelFromHomology

17. 2-aminoadipate transaminase (reversible) (y000018_REV_EXP_3), EC 2.6.1.39, 2.6.1.57, 2.6.1.7
   1.77434 prot_Q6C490 + 2-oxoglutarate + L-2-aminoadipate => 2-oxoadipic acid + L-glutamate  (cytoplasm)
   Genes: YALI0E28787g
   Evidence: PMID 10714900, 19342587
   Note: Reaction included due to orthology and bidirectional BLAST with S. cerevisiae gene, added by getModelFromHomology

18. phenylalanine transaminase (reversible) (y000851_REV), EC 2.6.1.39, 2.6.1.57
   0.0739788 prot_Q6C551 + keto-phenylpyruvate + L-glutamate => 2-oxoglutarate + L-phenylalanine  (cytoplasm)
   Genes: YALI0E20977g
   Evidence: PMID 9491082, 9491083
   Note: Reaction included due to orthology and bidirectional BLAST with S. cerevisiae gene, added by getModelFromHomology

19. phenylalanine transaminase (y000851), EC 2.6.1.39, 2.6.1.57
   0.0129463 prot_Q6C551 + 2-oxoglutarate + L-phenylalanine => keto-phenylpyruvate + L-glutamate  (cytoplasm)
   Genes: YALI0E20977g
   Evidence: PMID 9491082, 9491083
   Note: Reaction included due to orthology and bidirectional BLAST with S. cerevisiae gene, added by getModelFromHomology

20. saccharopine dehydrogenase (NADP, L-glutamate forming) (y000989), EC 1.5.1.10
   0.041173 prot_Q6C844 + H+ + L-allysine + L-glutamate + NADPH => H2O + L-saccharopine + NADP(+)  (cytoplasm)
   Genes: YALI0D22891g
   Evidence: PMID 3123231
   Note: Reaction included due to orthology and bidirectional BLAST with S. cerevisiae gene, added by getModelFromHomology

21. saccharopine dehydrogenase (NAD, L-lysine forming) (y000988), EC 1.5.1.7
   0.600059 prot_P38997 + H2O + L-saccharopine + NAD => 2-oxoglutarate + H+ + L-lysine + NADH  (cytoplasm)
   Genes: YALI0B15444g
   Evidence: PMID 3928261
   Note: Reaction included due to orthology and bidirectional BLAST with S. cerevisiae gene, added by getModelFromHomology

22. tryptophan transaminase (y001056), EC 2.6.1.39, 2.6.1.57
   0.027448 prot_Q6C551 + 2-oxoglutarate + L-tryptophan => indole-3-pyruvate + L-glutamate  (cytoplasm)
   Genes: YALI0E20977g
   Evidence: PMID 9491082, 9491083
   Note: Reaction included due to orthology and bidirectional BLAST with S. cerevisiae gene, added by getModelFromHomology

23. tyrosine transaminase (y001063), EC 2.6.1.39, 2.6.1.57
   0.0739788 prot_Q6C551 + 3-(4-hydroxyphenyl)pyruvate + L-glutamate => 2-oxoglutarate + L-tyrosine  (cytoplasm)
   Genes: YALI0E20977g
   Evidence: PMID 9491082, 9491083
   Note: Reaction included due to orthology and bidirectional BLAST with S. cerevisiae gene, added by getModelFromHomology

24. tyrosine transaminase (reversible) (y001063_REV), EC 2.6.1.39, 2.6.1.57
   0.0269715 prot_Q6C551 + 2-oxoglutarate + L-tyrosine => 3-(4-hydroxyphenyl)pyruvate + L-glutamate  (cytoplasm)
   Genes: YALI0E20977g
   Evidence: PMID 9491082, 9491083
   Note: Reaction included due to orthology and bidirectional BLAST with S. cerevisiae gene, added by getModelFromHomology

25. L-aminoadipate-semialdehyde dehydrogenase (NADPH) (y000678), EC 1.2.1.31, 1.2.1.95, 2.7.8.7
   0.122218 prot_Q6C6I2 + 0.649617 prot_Q6C6T5 + ATP + H+ + L-2-aminoadipate + NADPH => AMP + diphosphate + L-allysine + NADP(+)  (cytoplasm)
   Genes: YALI0E06457g and YALI0E09306g
   Evidence: PMID 3928261
   Note: Reaction included due to orthology with S. cerevisiae gene, added by getModelFromHomology